A KEGG organism pathway
Organism: Alkaliphilus metalliredigens (Prokaryotes > Bacteria > Clostridia > Alkaliphilus) (part 2 of 2)
Derived from the reference map by orthology, which does not show that the pathway is active here.

## Further reactions
* Acyl-carrier protein + Malonyl-CoA <=> Malonyl-[acyl-carrier protein]. Malonyl-CoA + Acyl-carrier protein <=> CoA + Malonyl-[acyl-carrier protein] (R01626, EC 2.3.1.39). Catalysed by [acyl-carrier-protein] S-malonyltransferase: Amet_2756.
* Malonyl-CoA <=> Dodecanoyl-[acyl-carrier protein]. Malonyl-CoA + Acetyl-CoA <=> Dodecanoyl-[acyl-carrier protein] (R11671). Catalysed by 3-oxoacyl-[acyl-carrier protein] reductase: Amet_2755, Amet_4631; [acyl-carrier-protein] S-malonyltransferase: Amet_2756.
* L-Aspartate <=> Oxaloacetate. L-Aspartate + 2-Oxoglutarate <=> Oxaloacetate + L-Glutamate (R00355, EC 2.6.1.1). Catalysed by aspartate aminotransferase: Amet_0504, Amet_2618, Amet_2653.
* Phosphoenolpyruvate + Glycerone <=> Pyruvate + Glycerone phosphate (R01012, EC 2.7.1.121). Catalysed by phosphoenolpyruvate---glycerone phosphotransferase subunit DhaK: Amet_4114.
* Pyruvate <=> Phosphoenolpyruvate. ATP + Pyruvate <=> ADP + Phosphoenolpyruvate (R00200, EC 2.7.1.40). Catalysed by pyruvate kinase: Amet_4068.
* Pyruvate <=> Acetyl-CoA. Pyruvate + CoA + NAD+ <=> Acetyl-CoA + CO2 + NADH + H+ (R00209, EC 1.2.1.104). Catalysed by pyruvate dehydrogenase E1 component subunit alpha: Amet_1251; pyruvate dehydrogenase E1 component subunit beta: Amet_1252; dihydrolipoyl dehydrogenase: Amet_1254, Amet_2023; pyruvate dehydrogenase E2 component (dihydrolipoyllysine-residue acetyltransferase): Amet_1253.
* Pyruvate <=> Acetyl-CoA. 2 Reduced ferredoxin + Acetyl-CoA + CO2 + 2 H+ <=> 2 Oxidized ferredoxin + Pyruvate + CoA (R01196, EC 1.2.7.1, 1.2.7.11). Catalysed by 2-oxoglutarate/2-oxoacid ferredoxin oxidoreductase subunit alpha: Amet_1199, Amet_1213, Amet_2634, Amet_4305, Amet_4429; 2-oxoglutarate/2-oxoacid ferredoxin oxidoreductase subunit beta: Amet_1198, Amet_1212, Amet_2633, Amet_4304, Amet_4428; pyruvate-ferredoxin/flavodoxin oxidoreductase: Amet_1676, Amet_4657.
* 4-Coumarate <=> 4-Hydroxystyrene. 4-Coumarate <=> 4-Hydroxystyrene + CO2 (R02952, EC 4.1.1.102). Catalysed by flavin prenyltransferase: Amet_4582.
* Sinapyl alcohol <=> Syringyl lignin (R03919, EC 1.11.1.21). Catalysed by catalase-peroxidase: Amet_1570, Amet_3934.
* L-Tyrosine <=> 3-(4-Hydroxyphenyl)pyruvate. L-Tyrosine + 2-Oxoglutarate <=> 3-(4-Hydroxyphenyl)pyruvate + L-Glutamate (R00734, EC 2.6.1.1, 2.6.1.9). Catalysed by aspartate aminotransferase: Amet_0504, Amet_2618, Amet_2653; histidinol-phosphate aminotransferase: Amet_0573, Amet_4516.
* Coniferyl alcohol <=> Guaiacyl lignin (R02596, EC 1.11.1.21). Catalysed by catalase-peroxidase: Amet_1570, Amet_3934.
* 4-Coumaryl alcohol <=> p-Hydroxyphenyl lignin (R04007, EC 1.11.1.21). Catalysed by catalase-peroxidase: Amet_1570, Amet_3934.
* Dimethylallyl diphosphate <=> tRNA containing 6-isopentenyladenosine. Dimethylallyl diphosphate + tRNA adenine <=> Diphosphate + tRNA containing 6-isopentenyladenosine (R01122, EC 2.5.1.75). Catalysed by tRNA dimethylallyltransferase: Amet_2542.
* Dimethylallyl diphosphate <=> 1-Hydroxy-2-methyl-2-butenyl 4-diphosphate. Dimethylallyl diphosphate + 2 Oxidized ferredoxin + H2O <=> 1-Hydroxy-2-methyl-2-butenyl 4-diphosphate + 2 Reduced ferredoxin + 2 H+ (R08210, EC 1.17.7.4). Catalysed by 4-hydroxy-3-methylbut-2-en-1-yl diphosphate reductase: Amet_2625.
* Menaquinone <=> Menaquinol. Menaquinone + H+ + NADH <=> Menaquinol + NAD+ (R02964, EC 1.6.5.2). Catalysed by NAD(P)H dehydrogenase (quinone): Amet_3652.
* Phylloquinol <=> Phylloquinone. Phylloquinone + NADH + H+ <=> Phylloquinol + NAD+ (R03816, EC 1.6.5.2). Catalysed by NAD(P)H dehydrogenase (quinone): Amet_3652.
* 2-Oxoglutarate <=> Succinyl-CoA. 2 Reduced ferredoxin + Succinyl-CoA + CO2 + 2 H+ <=> 2 Oxidized ferredoxin + 2-Oxoglutarate + CoA (R01197, EC 1.2.7.11, 1.2.7.3). Catalysed by 2-oxoglutarate/2-oxoacid ferredoxin oxidoreductase subunit alpha: Amet_1199, Amet_1213, Amet_2634, Amet_4305, Amet_4429; 2-oxoglutarate/2-oxoacid ferredoxin oxidoreductase subunit beta: Amet_1198, Amet_1212, Amet_2633, Amet_4304, Amet_4428; 2-oxoglutarate ferredoxin oxidoreductase subunit delta: Amet_2635, Amet_4306, Amet_4430; 2-oxoglutarate ferredoxin oxidoreductase subunit gamma: Amet_2632, Amet_4303, Amet_4427.
* 2-Oxoglutarate <=> Succinyl-CoA. 2-Oxoglutarate + CoA + NAD+ <=> Succinyl-CoA + CO2 + NADH + H+ (R08549, EC 1.2.1.105). Catalysed by dihydrolipoyl dehydrogenase: Amet_1254, Amet_2023.
* L-Glutamate <=> 2-Oxoglutarate. 2 L-Glutamate + NADP+ <=> L-Glutamine + 2-Oxoglutarate + NADPH + H+ (R00114, EC 1.4.1.13). Catalysed by glutamate synthase (NADPH) large chain: Amet_3397; glutamate synthase (NADPH) small chain: Amet_0679.
* L-Glutamate <=> L-Glutamyl 5-phosphate. ATP + L-Glutamate <=> ADP + L-Glutamyl 5-phosphate (R00239, EC 2.7.2.11). Catalysed by glutamate 5-kinase: Amet_3645.
* L-Glutamate <=> N-Acetyl-L-glutamate. Acetyl-CoA + L-Glutamate <=> CoA + N-Acetyl-L-glutamate (R00259, EC 2.3.1.1). Catalysed by glutamate N-acetyltransferase / amino-acid N-acetyltransferase: Amet_3382.
* N-Acetyl-L-glutamate <=> N-Acetyl-L-glutamate 5-phosphate. ATP + N-Acetyl-L-glutamate <=> ADP + N-Acetyl-L-glutamate 5-phosphate (R02649, EC 2.7.2.8). Catalysed by acetylglutamate kinase: Amet_3381.
* 3-Phospho-D-glycerate <=> 3-Phospho-D-glyceroyl phosphate. ATP + 3-Phospho-D-glycerate <=> ADP + 3-Phospho-D-glyceroyl phosphate (R01512, EC 2.7.2.3). Catalysed by phosphoglycerate kinase: Amet_3579.
* 3-Phospho-D-glycerate <=> 3-Phosphonooxypyruvate. 3-Phospho-D-glycerate + NAD+ <=> 3-Phosphonooxypyruvate + NADH + H+ (R01513, EC 1.1.1.95). Catalysed by D-3-phosphoglycerate dehydrogenase / 2-oxoglutarate reductase: Amet_3604, Amet_4275.
* L-Serine <=> Pyruvate. L-Serine <=> Pyruvate + Ammonia (R00220, EC 4.3.1.17, 4.3.1.19). Catalysed by L-serine dehydratase: Amet_2317, Amet_2318; threonine dehydratase: Amet_0540, Amet_3404.
* L-Serine <=> O-Phospho-L-serine. O-Phospho-L-serine + H2O <=> L-Serine + Orthophosphate (R00582, EC 3.1.3.3). Catalysed by phosphoserine phosphatase: Amet_2262; phosphoserine phosphatase: Amet_2630.
* L-Homocysteine <=> L-Methionine. 5-Methyltetrahydrofolate + L-Homocysteine <=> Tetrahydrofolate + L-Methionine (R00946, EC 2.1.1.13). Catalysed by 5-methyltetrahydrofolate--homocysteine methyltransferase: Amet_3373.
* 2-(2'-Methylthio)ethylmalic acid <=> 3-(2'-Methylthio)ethylmalic acid (R08620, EC 4.2.1.170). Catalysed by 3-isopropylmalate/(R)-2-methylmalate dehydratase large subunit: Amet_2963, Amet_3457.
* 2-Oxo-5-methylthiopentanoic acid <=> Homomethionine. 2-Oxo-5-methylthiopentanoic acid + L-Amino acid <=> Homomethionine + 2-Oxo acid (R08622, EC 2.6.1.-). Catalysed by branched-chain amino acid aminotransferase: Amet_0783, Amet_3334.
* D-Glycerate <=> 2-Phospho-D-glycerate. D-Glycerate + ATP <=> 2-Phospho-D-glycerate + ADP (R08572, EC 2.7.1.165). Catalysed by glycerate 2-kinase: Amet_0678.
* 2-Phospho-D-glycerate <=> Phosphoenolpyruvate. 2-Phospho-D-glycerate <=> Phosphoenolpyruvate + H2O (R00658, EC 4.2.1.11). Catalysed by enolase 1/2/3: Amet_3576.
* 2-Phospho-D-glycerate <=> 3-Phospho-D-glycerate (R01518, EC 5.4.2.12). Catalysed by 2,3-bisphosphoglycerate-independent phosphoglycerate mutase: Amet_3577.
* Ammonia <=> Carbamoyl phosphate. ATP + Ammonia + HCO3- <=> ADP + Carbamoyl phosphate + H2O (R00150, EC 2.7.2.2). Catalysed by carbamate kinase: Amet_4607.
* Ammonia <=> L-Glutamine. L-Glutamine + H2O <=> L-Glutamate + Ammonia (R00256, EC 3.5.1.2, 6.3.5.5). Catalysed by glutaminase: Amet_3642; carbamoyl-phosphate synthase large subunit: Amet_3378, Amet_4210; carbamoyl-phosphate synthase small subunit: Amet_3379, Amet_4211; phosphoribosylformylglycinamidine synthase subunit PurQ / glutaminase: Amet_0920.
* L-Proline <=> (S)-1-Pyrroline-5-carboxylate. L-Proline + NAD+ <=> (S)-1-Pyrroline-5-carboxylate + NADH + H+ (R01248, EC 1.5.1.2). Catalysed by pyrroline-5-carboxylate reductase: Amet_2533.
* L-Proline <=> (S)-1-Pyrroline-5-carboxylate. L-Proline + NADP+ <=> (S)-1-Pyrroline-5-carboxylate + NADPH + H+ (R01251, EC 1.5.1.2). Catalysed by pyrroline-5-carboxylate reductase: Amet_2533.
* ATP + Glycerol <=> ADP + sn-Glycerol 3-phosphate (R00847, EC 2.7.1.30). Catalysed by glycerol kinase: Amet_0557.
* CDP-diacylglycerol <=> Phosphatidylserine. CDP-diacylglycerol + L-Serine <=> CMP + Phosphatidylserine (R01800, EC 2.7.8.8). Catalysed by CDP-diacylglycerol---serine O-phosphatidyltransferase: Amet_3674.
* Phosphatidylserine <=> Phosphatidylethanolamine. Phosphatidylserine <=> Phosphatidylethanolamine + CO2 (R02055, EC 4.1.1.65). Catalysed by phosphatidylserine decarboxylase: Amet_4198.
* Phosphatidate <=> CDP-diacylglycerol. CTP + Phosphatidate <=> Diphosphate + CDP-diacylglycerol (R01799, EC 2.7.7.41). Catalysed by phosphatidate cytidylyltransferase: Amet_2683.
* Phosphatidate <=> 1-Acyl-sn-glycerol 3-phosphate. Phosphatidate + CoA <=> 1-Acyl-sn-glycerol 3-phosphate + Acyl-CoA (R02241, EC 2.3.1.51). Catalysed by 1-acyl-sn-glycerol-3-phosphate acyltransferase: Amet_1442, Amet_2626.
* Phosphatidylcholine <=> 1,2-Diacyl-sn-glycerol. Phosphatidylcholine + H2O <=> 1,2-Diacyl-sn-glycerol + Choline phosphate (R01312, EC 3.1.4.3). Catalysed by phospholipase C: Amet_0549.
* 1,2-Diacyl-sn-glycerol <=> Phosphatidate. ATP + 1,2-Diacyl-sn-glycerol <=> ADP + Phosphatidate (R02240, EC 2.7.1.107). Catalysed by diacylglycerol kinase (ATP): Amet_3030; diacylglycerol kinase (ATP): Amet_3154.
* Phosphatidylethanolamine <=> 1,2-Diacyl-sn-glycerol. Phosphatidylethanolamine + H2O <=> 1,2-Diacyl-sn-glycerol + Ethanolamine phosphate (R02052, EC 3.1.4.3). Catalysed by phospholipase C: Amet_0549.
* L-Glutamate 5-semialdehyde <=> L-Glutamyl 5-phosphate. L-Glutamate 5-semialdehyde + Orthophosphate + NADP+ <=> L-Glutamyl 5-phosphate + NADPH + H+ (R03313, EC 1.2.1.41). Catalysed by glutamate-5-semialdehyde dehydrogenase: Amet_3646.
* N-Acetyl-L-glutamate 5-semialdehyde <=> N-Acetyl-L-glutamate 5-phosphate. N-Acetyl-L-glutamate 5-semialdehyde + Orthophosphate + NADP+ <=> N-Acetyl-L-glutamate 5-phosphate + NADPH + H+ (R03443, EC 1.2.1.38). Catalysed by N-acetyl-gamma-glutamyl-phosphate reductase: Amet_3383.
* S-Adenosylmethioninamine + Putrescine <=> Spermidine. S-Adenosylmethioninamine + Putrescine <=> 5'-Methylthioadenosine + Spermidine (R01920, EC 2.5.1.16). Catalysed by spermidine synthase: Amet_2649.
* sn-Glycerol 3-phosphate <=> Glycerone phosphate. sn-Glycerol 3-phosphate + NAD+ <=> Glycerone phosphate + NADH + H+ (R00842, EC 1.1.1.94). Catalysed by glycerol-3-phosphate dehydrogenase (NAD(P)+): Amet_2855.
* sn-Glycerol 3-phosphate <=> Glycerone phosphate. sn-Glycerol 3-phosphate + NADP+ <=> Glycerone phosphate + NADPH + H+ (R00844, EC 1.1.1.94). Catalysed by glycerol-3-phosphate dehydrogenase (NAD(P)+): Amet_2855.
* sn-Glycerol 3-phosphate <=> Glycerone phosphate. sn-Glycerol 3-phosphate + FAD <=> Glycerone phosphate + FADH2 (R00848, EC 1.1.5.3). Catalysed by glycerol-3-phosphate dehydrogenase: Amet_0973.
* sn-Glycerol 3-phosphate <=> 1-Acyl-sn-glycerol 3-phosphate. Acyl phosphate + sn-Glycerol 3-phosphate <=> 1-Acyl-sn-glycerol 3-phosphate + Orthophosphate (R12241, EC 2.3.1.275). Catalysed by acyl phosphate:glycerol-3-phosphate acyltransferase: Amet_2856.
* D-Ribulose 5-phosphate <=> D-Xylulose 5-phosphate (R01529, EC 5.1.3.1). Catalysed by ribulose-phosphate 3-epimerase: Amet_2777.
* D-Fructose 6-phosphate <=> D-Fructose 1,6-bisphosphate. ATP + D-Fructose 6-phosphate <=> ADP + D-Fructose 1,6-bisphosphate (R00756, EC 2.7.1.11). Catalysed by 6-phosphofructokinase 1: Amet_4069.
* D-Fructose 1,6-bisphosphate <=> Glycerone phosphate + D-Glyceraldehyde 3-phosphate (R01068, EC 4.1.2.13). Catalysed by fructose-bisphosphate aldolase, class II: Amet_3675.
* D-Glyceraldehyde 3-phosphate <=> Glycerone phosphate (R01015, EC 5.3.1.1). Catalysed by triosephosphate isomerase (TIM): Amet_3578.
* D-Glyceraldehyde 3-phosphate <=> 3-Phospho-D-glyceroyl phosphate. D-Glyceraldehyde 3-phosphate + Orthophosphate + NAD+ <=> 3-Phospho-D-glyceroyl phosphate + NADH + H+ (R01061, EC 1.2.1.12). Catalysed by glyceraldehyde 3-phosphate dehydrogenase (phosphorylating): Amet_3580, Amet_3679.
* D-Glyceraldehyde 3-phosphate + D-Fructose 6-phosphate <=> D-Erythrose 4-phosphate + D-Xylulose 5-phosphate. D-Fructose 6-phosphate + D-Glyceraldehyde 3-phosphate <=> D-Erythrose 4-phosphate + D-Xylulose 5-phosphate (R01067, EC 2.2.1.1). Catalysed by transketolase: Amet_4648.
* D-Glyceraldehyde 3-phosphate + Sedoheptulose 7-phosphate <=> D-Xylulose 5-phosphate + D-Ribose 5-phosphate. Sedoheptulose 7-phosphate + D-Glyceraldehyde 3-phosphate <=> D-Ribose 5-phosphate + D-Xylulose 5-phosphate (R01641, EC 2.2.1.1). Catalysed by transketolase: Amet_4648.
* D-Ribose 5-phosphate <=> 5-Phospho-alpha-D-ribose 1-diphosphate. ATP + D-Ribose 5-phosphate <=> AMP + 5-Phospho-alpha-D-ribose 1-diphosphate (R01049, EC 2.7.6.1). Catalysed by ribose-phosphate pyrophosphokinase: Amet_0157.
* D-Ribose 5-phosphate <=> D-Ribulose 5-phosphate (R01056, EC 5.3.1.6). Catalysed by ribose 5-phosphate isomerase B: Amet_0338.
* D-Glyceraldehyde 3-phosphate + Sedoheptulose 7-phosphate <=> D-Erythrose 4-phosphate + D-Fructose 6-phosphate. Sedoheptulose 7-phosphate + D-Glyceraldehyde 3-phosphate <=> D-Erythrose 4-phosphate + D-Fructose 6-phosphate (R08575, EC 2.2.1.2). Catalysed by transaldolase: Amet_0319.
* D-Fructose 6-phosphate <=> D-Fructose 1,6-bisphosphate. D-Fructose 1,6-bisphosphate + H2O <=> D-Fructose 6-phosphate + Orthophosphate (R00762, EC 3.1.3.11). Catalysed by fructose-1,6-bisphosphatase II: Amet_0321, Amet_0322; fructose-1,6-bisphosphatase III: Amet_0977.
* L-2-Aminoadipate <=> 2-Oxoadipate. L-2-Aminoadipate + 2-Oxoglutarate <=> 2-Oxoadipate + L-Glutamate (R01939, EC 2.6.1.39). Catalysed by 2-aminoadipate transaminase: Amet_0031.
* 2-Oxoadipate <=> Glutaryl-CoA. 2-Oxoadipate + CoA + NAD+ <=> Glutaryl-CoA + CO2 + NADH + H+ (R01933, EC 1.2.1.-). Catalysed by dihydrolipoyl dehydrogenase: Amet_1254, Amet_2023.
* Indole <=> L-Tryptophan. L-Serine + Indole <=> L-Tryptophan + H2O (R00674, EC 4.2.1.20). Catalysed by tryptophan synthase alpha chain: Amet_1083; tryptophan synthase beta chain: Amet_1082.
* S-Adenosyl-L-methionine <=> S-Adenosylmethioninamine. S-Adenosyl-L-methionine + H+ <=> S-Adenosylmethioninamine + CO2 (R00178, EC 4.1.1.50). Catalysed by S-adenosylmethionine decarboxylase: Amet_2648, Amet_2821.
* 2,3,4,5-Tetrahydrodipicolinate <=> N-Acetyl-L-2-amino-6-oxopimelate. 2,3,4,5-Tetrahydrodipicolinate + Acetyl-CoA + H2O <=> N-Acetyl-L-2-amino-6-oxopimelate + CoA (R04364, EC 2.3.1.89). Catalysed by tetrahydrodipicolinate N-acetyltransferase: Amet_3195.
* L-Arginine <=> Urea + L-Ornithine. L-Arginine + H2O <=> L-Ornithine + Urea (R00551, EC 3.5.3.1). Catalysed by arginase: Amet_4424.
* L-Arginine <=> L-Citrulline. L-Arginine + H2O <=> L-Citrulline + Ammonia (R00552, EC 3.5.3.6). Catalysed by arginine deiminase: Amet_3161, Amet_4609.
* L-Arginine <=> Agmatine. L-Arginine <=> Agmatine + CO2 (R00566, EC 4.1.1.19). Catalysed by arginine decarboxylase: Amet_0081, Amet_0149.
* Agmatine <=> Putrescine. Agmatine + H2O <=> Putrescine + Urea (R01157, EC 3.5.3.11). Catalysed by agmatinase: Amet_2650.
* Prephenate <=> 3-(4-Hydroxyphenyl)pyruvate. Prephenate + NAD+ <=> 3-(4-Hydroxyphenyl)pyruvate + CO2 + NADH + H+ (R01728, EC 1.3.1.12). Catalysed by prephenate dehydrogenase: Amet_0646.
* Isocitrate <=> 2-Oxoglutarate. Isocitrate + NAD+ <=> 2-Oxoglutarate + CO2 + NADH + H+ (R00709, EC 1.1.1.41). Catalysed by isocitrate dehydrogenase (NAD+): Amet_1319.
* (S)-Malate <=> Fumarate. (S)-Malate <=> Fumarate + H2O (R01082, EC 4.2.1.2). Catalysed by fumarate hydratase subunit alpha: Amet_3413; fumarate hydratase subunit beta: Amet_3412.
* D-Glucose 1-phosphate <=> alpha-D-Glucose 6-phosphate (R00959, EC 5.4.2.2). Catalysed by phosphoglucomutase: Amet_0707.
* alpha-D-Glucose 6-phosphate <=> beta-D-Glucose 6-phosphate (R02739, EC 5.3.1.9). Catalysed by glucose-6-phosphate isomerase: Amet_1375.
* beta-D-Glucose 6-phosphate <=> D-Glucono-1,5-lactone 6-phosphate. beta-D-Glucose 6-phosphate + NADP+ <=> D-Glucono-1,5-lactone 6-phosphate + NADPH + H+ (R02736, EC 1.1.1.363, 1.1.1.49). Catalysed by glucose-6-phosphate 1-dehydrogenase: Amet_3468.
* D-Glucono-1,5-lactone 6-phosphate <=> 6-Phospho-D-gluconate. D-Glucono-1,5-lactone 6-phosphate + H2O <=> 6-Phospho-D-gluconate (R02035, EC 3.1.1.31). Catalysed by 6-phosphogluconolactonase: Amet_3470.
* 6-Phospho-D-gluconate <=> D-Ribulose 5-phosphate. 6-Phospho-D-gluconate + NADP+ <=> D-Ribulose 5-phosphate + CO2 + NADPH + H+ (R01528, EC 1.1.1.44). Catalysed by 6-phosphogluconate dehydrogenase: Amet_3469.
* 6-Phospho-D-gluconate <=> D-Ribulose 5-phosphate. 6-Phospho-D-gluconate + NAD+ <=> D-Ribulose 5-phosphate + CO2 + NADH + H+ (R10221, EC 1.1.1.343). Catalysed by 6-phosphogluconate dehydrogenase: Amet_3469.
* beta-D-Glucose 6-phosphate <=> D-Glucono-1,5-lactone 6-phosphate. beta-D-Glucose 6-phosphate + NAD+ <=> D-Glucono-1,5-lactone 6-phosphate + NADH + H+ (R10907, EC 1.1.1.363). Catalysed by glucose-6-phosphate 1-dehydrogenase: Amet_3468.
* alpha-D-Glucose 6-phosphate <=> beta-D-Fructose 6-phosphate (R02740, EC 5.3.1.9). Catalysed by glucose-6-phosphate isomerase: Amet_1375.
* alpha-D-Glucose 6-phosphate <=> D-Fructose 6-phosphate (R13199, EC 5.3.1.9). Catalysed by glucose-6-phosphate isomerase: Amet_1375.
* D-Glucose 1-phosphate <=> D-Glucose 6-phosphate (R08639, EC 5.4.2.2). Catalysed by phosphoglucomutase: Amet_0707.
* D-Glucose 6-phosphate <=> D-Glucose. ATP + D-Glucose <=> ADP + D-Glucose 6-phosphate (R00299, EC 2.7.1.2). Catalysed by glucokinase: Amet_4121.
* D-Glucose 6-phosphate <=> D-Fructose 6-phosphate (R00771, EC 5.3.1.9). Catalysed by glucose-6-phosphate isomerase: Amet_1375.
* Starch <=> D-Glucose 1-phosphate. Starch + Orthophosphate <=> Amylose + D-Glucose 1-phosphate (R02111, EC 2.4.1.1). Catalysed by glycogen phosphorylase: Amet_1678, Amet_2945; 4-alpha-glucanotransferase: Amet_1677.
* Starch <=> Maltose + Dextrin. Starch <=> Dextrin + Maltose (R02112, EC 3.2.1.133). Catalysed by cyclomaltodextrinase / maltogenic alpha-amylase / neopullulanase: Amet_2944.
* Maltodextrin <=> Maltose. Maltodextrin + H2O <=> Maltose (R11262, EC 3.2.1.133). Catalysed by cyclomaltodextrinase / maltogenic alpha-amylase / neopullulanase: Amet_2944.
* L-Homoserine <=> O-Succinyl-L-homoserine. Succinyl-CoA + L-Homoserine <=> CoA + O-Succinyl-L-homoserine (R01777, EC 2.3.1.46). Catalysed by homoserine O-succinyltransferase/O-acetyltransferase: Amet_3708.
* O-Succinyl-L-homoserine <=> Succinate + L-Cystathionine. O-Succinyl-L-homoserine + L-Cysteine <=> L-Cystathionine + Succinate (R03260, EC 2.5.1.48). Catalysed by cystathionine gamma-synthase: Amet_3707.
* Succinate <=> Succinyl-CoA. ATP + Succinate + CoA <=> ADP + Orthophosphate + Succinyl-CoA (R00405, EC 6.2.1.5). Catalysed by succinyl-CoA synthetase alpha subunit: Amet_0485; succinyl-CoA synthetase beta subunit: Amet_0484.
* L-Threonine <=> Glycine. L-Threonine <=> Glycine + Acetaldehyde (R00751, EC 4.1.2.48). Catalysed by threonine aldolase: Amet_2445, Amet_3510.
* L-Threonine <=> 2-Oxobutanoate. L-Threonine <=> 2-Oxobutanoate + Ammonia (R00996, EC 4.3.1.19). Catalysed by threonine dehydratase: Amet_0540, Amet_3404.
* Aminofructose 6-phosphate <=> Iminoerythrose 4-phosphate. Aminofructose 6-phosphate + D-Ribose 5-phosphate <=> Iminoerythrose 4-phosphate + Sedoheptulose 7-phosphate (R06590, EC 2.2.1.1). Catalysed by transketolase: Amet_4648.
* AMP <=> ADP. ATP + AMP <=> 2 ADP (R00127, EC 2.7.4.3). Catalysed by adenylate kinase: Amet_4457.
* IMP <=> 1-(5'-Phosphoribosyl)-5-formamido-4-imidazolecarboxamide. IMP + H2O <=> 1-(5'-Phosphoribosyl)-5-formamido-4-imidazolecarboxamide (R01127, EC 3.5.4.10). Catalysed by phosphoribosylaminoimidazolecarboxamide formyltransferase / IMP cyclohydrolase: Amet_0925.
* IMP <=> Xanthosine 5'-phosphate. IMP + NAD+ + H2O <=> Xanthosine 5'-phosphate + NADH + H+ (R01130, EC 1.1.1.205). Catalysed by IMP dehydrogenase: Amet_0909.
* Xanthosine 5'-phosphate <=> Xanthine. Xanthosine 5'-phosphate + Diphosphate <=> Xanthine + 5-Phospho-alpha-D-ribose 1-diphosphate (R02142, EC 2.4.2.22, 2.4.2.8). Catalysed by hypoxanthine phosphoribosyltransferase: Amet_1621, Amet_2903; xanthine phosphoribosyltransferase: Amet_3326.
* Xanthosine 5'-phosphate <=> Xanthosine. Xanthosine 5'-phosphate + H2O <=> Xanthosine + Orthophosphate (R02719, EC 3.1.3.5). Catalysed by 5'-nucleotidase: Amet_1732; 5'/3'-nucleotidase: Amet_2636; 2',3'-cyclic-nucleotide 2'-phosphodiesterase / 3'-nucleotidase / 5'-nucleotidase: Amet_0542, Amet_3609; 5'-nucleotidase / UDP-sugar diphosphatase: Amet_3610.
* Xanthosine <=> Xanthine. Xanthosine + Orthophosphate <=> Xanthine + alpha-D-Ribose 1-phosphate (R02297, EC 2.4.2.1). Catalysed by purine-nucleoside phosphorylase: Amet_2525, Amet_2526; purine-nucleoside phosphorylase: Amet_4228.
* L-Asparagine <=> L-Aspartate. ATP + L-Aspartate + Ammonia <=> AMP + Diphosphate + L-Asparagine (R00483, EC 6.3.1.1). Catalysed by aspartate--ammonia ligase: Amet_4660.
* L-Asparagine <=> L-Aspartate. L-Asparagine + H2O <=> L-Aspartate + Ammonia (R00485, EC 3.5.1.1). Catalysed by L-asparaginase: Amet_2203.
* Sulfate <=> Adenylyl sulfate. ATP + Sulfate <=> Diphosphate + Adenylyl sulfate (R00529, EC 2.7.7.4). Catalysed by bifunctional enzyme CysN/CysC: Amet_3492; sulfate adenylyltransferase subunit 2: Amet_3493.
* L-Asparagine <=> L-Aspartate. ATP + L-Aspartate + L-Glutamine + H2O <=> AMP + Diphosphate + L-Asparagine + L-Glutamate (R00578, EC 6.3.5.4). Catalysed by asparagine synthase (glutamine-hydrolysing): Amet_4405.
* Ethanol <=> Acetaldehyde. Ethanol + NAD+ <=> Acetaldehyde + NADH + H+ (R00754, EC 1.1.1.1). Catalysed by alcohol dehydrogenase: Amet_1657.
* 5-Phosphoribosylamine <=> 5-Phospho-alpha-D-ribose 1-diphosphate. 5-Phosphoribosylamine + Diphosphate + L-Glutamate <=> L-Glutamine + 5-Phospho-alpha-D-ribose 1-diphosphate + H2O (R01072, EC 2.4.2.14). Catalysed by amidophosphoribosyltransferase: Amet_0922.
* L-Leucine <=> 4-Methyl-2-oxopentanoate. L-Leucine + 2-Oxoglutarate <=> 4-Methyl-2-oxopentanoate + L-Glutamate (R01090, EC 2.6.1.42). Catalysed by branched-chain amino acid aminotransferase: Amet_0783, Amet_3334.
* Butanoyl-CoA <=> Crotonoyl-CoA. Butanoyl-CoA + FAD <=> FADH2 + Crotonoyl-CoA (R01175, EC 1.3.8.1). Catalysed by butyryl-CoA dehydrogenase: Amet_3091.
* alpha-D-Glucose <=> beta-D-Glucose (R01602, EC 5.1.3.3). Catalysed by aldose 1-epimerase: Amet_3800.
* beta-D-Glucose <=> beta-D-Glucose 6-phosphate. ATP + beta-D-Glucose <=> ADP + beta-D-Glucose 6-phosphate (R01600, EC 2.7.1.2). Catalysed by glucokinase: Amet_4121.
* Apo-[acyl-carrier protein] <=> Acyl-carrier protein. CoA + Apo-[acyl-carrier protein] <=> Adenosine 3',5'-bisphosphate + Acyl-carrier protein (R01625, EC 2.7.8.7). Catalysed by holo-[acyl-carrier protein] synthase: Amet_4147.
* alpha-D-Glucose <=> alpha-D-Glucose 6-phosphate. ATP + alpha-D-Glucose <=> ADP + alpha-D-Glucose 6-phosphate (R01786, EC 2.7.1.2). Catalysed by glucokinase: Amet_4121.
* N-Acetylornithine <=> N-Acetyl-L-glutamate 5-semialdehyde. N-Acetylornithine + 2-Oxoglutarate <=> N-Acetyl-L-glutamate 5-semialdehyde + L-Glutamate (R02283, EC 2.6.1.11). Catalysed by acetylornithine/N-succinyldiaminopimelate aminotransferase: Amet_3193, Amet_3380.
* (S)-2-Methylbutanoyl-CoA <=> 2-Methylbut-2-enoyl-CoA. (S)-2-Methylbutanoyl-CoA + Acceptor <=> 2-Methylbut-2-enoyl-CoA + Reduced acceptor (R03172, EC 1.3.8.1). Catalysed by butyryl-CoA dehydrogenase: Amet_3091.
* 5-Phosphoribosylamine <=> 5'-Phosphoribosylglycinamide. ATP + 5-Phosphoribosylamine + Glycine <=> ADP + Orthophosphate + 5'-Phosphoribosylglycinamide (R04144, EC 6.3.4.13). Catalysed by phosphoribosylamine---glycine ligase: Amet_0926.
* 5'-Phosphoribosylglycinamide <=> 5'-Phosphoribosyl-N-formylglycinamide. 10-Formyltetrahydrofolate + 5'-Phosphoribosylglycinamide <=> Tetrahydrofolate + 5'-Phosphoribosyl-N-formylglycinamide (R04325, EC 2.1.2.2). Catalysed by phosphoribosylglycinamide formyltransferase 1: Amet_0924.
* 5'-Phosphoribosyl-N-formylglycinamide <=> 2-(Formamido)-N1-(5'-phosphoribosyl)acetamidine. ATP + 5'-Phosphoribosyl-N-formylglycinamide + L-Glutamine + H2O <=> ADP + Orthophosphate + 2-(Formamido)-N1-(5'-phosphoribosyl)acetamidine + L-Glutamate (R04463, EC 6.3.5.3). Catalysed by phosphoribosylformylglycinamidine synthase subunit PurS: Amet_0919; phosphoribosylformylglycinamidine synthase subunit PurQ / glutaminase: Amet_0920; phosphoribosylformylglycinamidine synthase subunit PurL: Amet_0921.
* 2-(Formamido)-N1-(5'-phosphoribosyl)acetamidine <=> Aminoimidazole ribotide. ATP + 2-(Formamido)-N1-(5'-phosphoribosyl)acetamidine <=> ADP + Orthophosphate + Aminoimidazole ribotide (R04208, EC 6.3.3.1). Catalysed by phosphoribosylformylglycinamidine cyclo-ligase: Amet_0923.
* Aminoimidazole ribotide <=> 5-Carboxyamino-1-(5-phospho-D-ribosyl)imidazole. ATP + Aminoimidazole ribotide + HCO3- <=> ADP + Orthophosphate + 5-Carboxyamino-1-(5-phospho-D-ribosyl)imidazole (R07404, EC 6.3.4.18). Catalysed by 5-(carboxyamino)imidazole ribonucleotide synthase: Amet_0916.
* 5-Carboxyamino-1-(5-phospho-D-ribosyl)imidazole <=> 1-(5-Phospho-D-ribosyl)-5-amino-4-imidazolecarboxylate (R07405, EC 5.4.99.18). Catalysed by 5-(carboxyamino)imidazole ribonucleotide mutase: Amet_0917.
* 1-(5-Phospho-D-ribosyl)-5-amino-4-imidazolecarboxylate <=> 1-(5'-Phosphoribosyl)-5-amino-4-(N-succinocarboxamide)-imidazole. ATP + 1-(5-Phospho-D-ribosyl)-5-amino-4-imidazolecarboxylate + L-Aspartate <=> ADP + Orthophosphate + 1-(5'-Phosphoribosyl)-5-amino-4-(N-succinocarboxamide)-imidazole (R04591, EC 6.3.2.6). Catalysed by phosphoribosylaminoimidazole-succinocarboxamide synthase: Amet_0918.
* 1-(5'-Phosphoribosyl)-5-amino-4-(N-succinocarboxamide)-imidazole <=> 1-(5'-Phosphoribosyl)-5-amino-4-imidazolecarboxamide. 1-(5'-Phosphoribosyl)-5-amino-4-(N-succinocarboxamide)-imidazole <=> Fumarate + 1-(5'-Phosphoribosyl)-5-amino-4-imidazolecarboxamide (R04559, EC 4.3.2.2). Catalysed by adenylosuccinate lyase: Amet_2652.
* 1-(5'-Phosphoribosyl)-5-amino-4-imidazolecarboxamide <=> 1-(5'-Phosphoribosyl)-5-formamido-4-imidazolecarboxamide. 10-Formyltetrahydrofolate + 1-(5'-Phosphoribosyl)-5-amino-4-imidazolecarboxamide <=> Tetrahydrofolate + 1-(5'-Phosphoribosyl)-5-formamido-4-imidazolecarboxamide (R04560, EC 2.1.2.3). Catalysed by phosphoribosylaminoimidazolecarboxamide formyltransferase / IMP cyclohydrolase: Amet_0925.
* UDP-glucose <=> D-Glucose 1-phosphate. UTP + D-Glucose 1-phosphate <=> Diphosphate + UDP-glucose (R00289, EC 2.7.7.9). Catalysed by UTP--glucose-1-phosphate uridylyltransferase: Amet_0295, Amet_0375.
* Enzyme N6-(dihydrolipoyl)lysine + NAD+ <=> Enzyme N6-(lipoyl)lysine + NADH + H+ (R07618, EC 1.8.1.4). Catalysed by dihydrolipoyl dehydrogenase: Amet_1254, Amet_2023.

## Other genes on the map
* Amet_3019: pyruvate, phosphate dikinase [K01006; EC 2.7.9.1]
* Amet_2759: fatty acid/phospholipid synthesis protein PlsX [K03621; EC 2.3.1.274]

The pathway described above: Biosynthesis of secondary metabolites - Alkaliphilus metalliredigens
KEGG pathway amt01110

## Modules complete in this genome
* Lysine biosynthesis, DAP aminotransferase pathway, aspartate => lysine (M00527)
* Valine/isoleucine biosynthesis, pyruvate => valine / 2-oxobutanoate => isoleucine (M00019)
* Cysteine biosynthesis, serine => cysteine (M00021)
* Tryptophan biosynthesis, chorismate => tryptophan (M00023)
* Histidine biosynthesis, PRPP => histidine (M00026)
* Threonine biosynthesis, aspartate => homoserine => threonine (M00018)
* Leucine biosynthesis, 2-oxoisovalerate => 2-oxoisocaproate (M00432)
* Heme biosynthesis, archaea, siroheme => heme (M00847)
